Aminobenzoate degradation in Desulfitobacterium dehalogenans (strain ATCC 51507 / DSM 9161 / JW/IU-DC1)
Subsystem of Path2Models BMID000000142715, a genome-scale metabolic model of Desulfitobacterium dehalogenans (strain ATCC 51507 / DSM 9161 / JW/IU-DC1). It holds 1 reaction and 1 gene.
The model assigns no subsystems; reactions are grouped by the KEGG pathway of their KEGG reaction, so a group may be only a fragment of its pathway. Arrows are two-way because the pipeline did not curate directions.

1. (S)-3-Hydroxybutanoyl-CoA hydro-lyase, EC 4.2.1.-, 4.2.1.116, 4.2.1.17, 4.2.1.55
   H2O + crotonoyl-CoA(4-) <-> (S)-3-hydroxybutanoyl-CoA(4-)  (intracellular)
   Genes: Desde_2307